One subsystem of Serratia_marcescens_subsp__marcescens_ATCC_13880_SEED_model (auz107/DS_Lab), a genome-scale metabolic model of Serratia marcescens: 16 reactions and 15 genes.
The model file names no subsystems; reactions are grouped by the subsystem or pathway that their identifiers have in BiGG, VMH, KEGG or MetaCyc, so a group may be only a fragment of its pathway.

1. L-aspartate oxidase, EC 1.4.3.16
   L-Aspartate + O2 -> H+ + Iminoaspartate + H2O2  (cytosol_0)
   Genes: kb|g.242798.CDS.2189

2. quinolinate synthase, EC 2.5.1.72
   Iminoaspartate + Glycerone-phosphate -> Quinolinate + H+ + 2 H2O + Phosphate  (cytosol_0)
   Genes: kb|g.242798.CDS.4485

3. Nicotinate-nucleotide:pyrophosphate phosphoribosyltransferase, EC 2.4.2.19
   Quinolinate + 2 H+ + PRPP -> CO2 + Nicotinate ribonucleotide + PPi  (cytosol_0)
   Genes: kb|g.242798.CDS.441

4. ATP:nicotinamide-nucleotide adenylyltransferase, EC 2.7.7.1
   ATP + Nicotinate ribonucleotide <-> PPi + Deamido-NAD  (cytosol_0)
   Genes: kb|g.242798.CDS.4521

5. Deamino-NAD+:ammonia ligase (AMP-forming), EC 6.3.1.5
   ATP + NH3 + Deamido-NAD -> AMP + NAD + PPi  (cytosol_0)
   Genes: kb|g.242798.CDS.2210

6. Deamido-NAD+:L-glutamine amido-ligase (AMP-forming), EC 6.3.5.1
   ATP + H2O + Deamido-NAD + L-Glutamine -> AMP + NAD + PPi + L-Glutamate  (cytosol_0)
   Genes: kb|g.242798.CDS.2210

7. Nicotinate D-ribonucleotide phosphohydrolase, EC 3.1.3.5
   H2O + Nicotinate ribonucleotide -> Nicotinate D-ribonucleoside + H+ + Phosphate  (cytosol_0)
   Genes: kb|g.242798.CDS.4204 or kb|g.242798.CDS.4690

8. Nicotinate D-ribonucleoside:orthophosphate ribosyltransferase, EC 2.4.2.1
   Nicotinate D-ribonucleoside + Phosphate <-> Ribose 1-phosphate + Niacin  (cytosol_0)
   Genes: kb|g.242798.CDS.526

9. Nicotinate D-ribonucleotide:pyrophosphate phosphoribosyltransferase, EC 2.4.2.11
   Nicotinate ribonucleotide + PPi <-> H+ + Niacin + PRPP  (cytosol_0)
   Genes: kb|g.242798.CDS.4607

10. N-Ribosylnicotinamide:orthophosphate ribosyltransferase, EC 2.4.2.1
   Phosphate + N-Ribosylnicotinamide <-> Ribose 1-phosphate + Nicotinamide  (cytosol_0)
   Genes: kb|g.242798.CDS.526

11. Nicotinamide amidohydrolase, EC 3.5.1.19
   Nicotinamide + H2O -> NH3 + Niacin  (cytosol_0)
   Genes: kb|g.242798.CDS.3441

12. NADPH:NAD+ oxidoreductase (B-specific), EC 1.6.1.2
   NAD + NADPH <-> NADP + NADH  (cytosol_0)
   Genes: kb|g.242798.CDS.3445 or kb|g.242798.CDS.3910 or kb|g.242798.CDS.977

13. ATP:NAD+ 2'-phosphotransferase, EC 2.7.1.23
   ATP + NAD <-> NADP + ADP  (cytosol_0)
   Genes: kb|g.242798.CDS.2017

14. Nicotinamide ribonucleotide phosphohydrolase, EC 3.1.3.5
   Nicotinamide ribonucleotide + H2O -> H+ + Phosphate + N-Ribosylnicotinamide  (cytosol_0)
   Genes: kb|g.242798.CDS.4204 or kb|g.242798.CDS.4690

15. ATP:N-ribosylnicotinamide 5'-phosphotransferase, EC 2.7.1.22
   ATP + N-Ribosylnicotinamide <-> Nicotinamide ribonucleotide + ADP  (cytosol_0)
   Genes: kb|g.242798.CDS.713

16. ATP:nicotinamide-nucleotide adenylyltransferase, EC 2.7.7.1
   Nicotinamide ribonucleotide + ATP <-> NAD + PPi  (cytosol_0)
   Genes: kb|g.242798.CDS.713

Subsystem: Nicotinate and nicotinamide metabolism